Cyanoamino acid metabolism - Mycobacterium tuberculosis KZN 4207
KEGG pathway mtk00460
Organism: Mycobacterium tuberculosis KZN 4207 (Prokaryotes > Bacteria > Actinomycetota > Mycobacterium)
The steps and any description are KEGG's general ones. This genome's genes are matched to them by orthology.
Class: Metabolism > Metabolism of other amino acids

Reactions:
- L-Asparagine => L-Aspartate. L-Asparagine + H2O <=> L-Aspartate + Ammonia (R00485, EC 3.5.1.1). Catalysed by L-asparaginase: TBSG_02451.
- 3-Cyano-L-alanine => gamma-Glutamyl-beta-cyanoalanine. 3-Cyano-L-alanine + L-Glutamate <=> gamma-Glutamyl-beta-cyanoalanine + H2O (R03970, EC 2.3.2.2). Catalysed by gamma-glutamyltranspeptidase / glutathione hydrolase: TBSG_00793, TBSG_01591.
- 3-Aminopropiononitrile => gamma-Glutamyl-beta-aminopropiononitrile. 3-Aminopropiononitrile + L-Glutamate <=> gamma-Glutamyl-beta-aminopropiononitrile + H2O (R03971, EC 2.3.2.2). Catalysed by gamma-glutamyltranspeptidase / glutathione hydrolase: TBSG_00793, TBSG_01591.
- Dhurrin => (S)-4-Hydroxymandelonitrile. Dhurrin + H2O <=> (S)-4-Hydroxymandelonitrile + beta-D-Glucose (R10035, EC 3.2.1.21). Catalysed by beta-glucosidase: TBSG_00189.
- Glycine <=> L-Serine. 5,10-Methylenetetrahydrofolate + Glycine + H2O <=> Tetrahydrofolate + L-Serine (R00945, EC 2.1.2.1). Catalysed by glycine hydroxymethyltransferase: TBSG_00070, TBSG_02907.
- Prunasin => Mandelonitrile. Prunasin + H2O <=> Mandelonitrile + D-Glucose (R02558, EC 3.2.1.21). Catalysed by beta-glucosidase: TBSG_00189.
- Amygdalin => Prunasin. Prunasin + D-Glucose <=> Amygdalin + H2O (R02985, EC 3.2.1.21). Catalysed by beta-glucosidase: TBSG_00189.
- Lotaustralin => (2R)-2-Hydroxy-2-methylbutanenitrile. Lotaustralin + H2O <=> (2R)-2-Hydroxy-2-methylbutanenitrile + beta-D-Glucose (R10039, EC 3.2.1.21). Catalysed by beta-glucosidase: TBSG_00189.
- Linamarin => Acetone cyanohydrin. Linamarin + H2O <=> Acetone cyanohydrin + beta-D-Glucose (R10040, EC 3.2.1.21). Catalysed by beta-glucosidase: TBSG_00189.
